Lysine metabolism in an organism or community that the file does not name
Subsystem of SRR9205640.asm1 (Gibbons-Lab/2021_microbiome_course_data), a genome-scale metabolic model of an organism or community that the file does not name. It holds 8 reactions and 3 genes.
The model file names no subsystems; reactions are grouped by the subsystem or pathway that their identifiers have in BiGG, VMH, KEGG or MetaCyc, so a group may be only a fragment of its pathway.

reaction | equation | compartment | EC | gene rule | PMID
Cadaverine aminotranferase | 1,5-Diaminopentane + 2-Oxoglutarate -> L-Glutamate + H2O + H+ + Piperideine | cytosol | - | - | -
5-aminopentanoate:2-oxoglutarate aminotransferase | 5-Aminopentanoate + 2-Oxoglutarate <-> L-Glutamate + 5-Oxopentanoate | cytosol | 2.6.1.48 | k141_41_10 | -
Glutarate-semialdehyde:NAD+ oxidoreductase | H2O + NAD+ + 5-Oxopentanoate <-> Glutarate + 2 H+ + NADH | cytosol | 1.2.1.20 | - | -
Glutaryl-CoA synthetase | ATP + CoA + Glutarate -> ADP + Glutaryl-CoA mitochondria + Phosphate | cytosol | 6.2.1.6 | k141_5_17 | -
Glutaryl CoAdihydrolipoamide S succinyltransferase | S-Glutaryldihydrolipoamide + CoA <-> Dihydrolipoamide + Glutaryl-CoA mitochondria | cytosol | 2.3.1.61 | k141_56_137 | -
Glutaryl-CoA dehydrogenase (citosol) | FAD + Glutaryl-CoA mitochondria + H+ -> Crotonoyl-CoA + CO2 + FADH2 | cytosol | 1.3.8.6, 1.3.99.7 | - | -
Piperideine dehydrogenase | 2 H2O + NAD+ + Piperideine -> 5-Aminopentanoate + H+ + NADH | cytosol | 1.5.1 | - | -
2 Oxoadipatelipoamde 2 oxidoreductase decarboxylating and acceptor succinylating | 2 Oxoadipate + H+ + Lipoamide -> S-Glutaryldihydrolipoamide + CO2 | cytosol | 1.2.4.2 | k141_56_137 | -